FastCoreTest (opencobra/cobratoolbox): Nucleotide interconversion
Organism: Homo sapiens
161 reactions and 115 genes.

1. adenylate kinase, EC 2.7.4.3
   ATP + AMP <=> 2 ADP  (cytosol)
   Genes: (AK7) or (AK1) or (AK5) or (AK5) or (AK2)

2. adenylate kinase, mitochondrial, EC 2.7.4.3
   ATP + AMP <=> 2 ADP  (mitochondrion)
   Genes: (AK4) or (AK4) or (AK2) or (AK2) or (AK2) or (AK4)
   Evidence: PMID 11485571, 195572, 8843353, 9434148

3. adentylate kinase (GTP), EC 2.7.4.10, 2.7.4.4
   AMP + GTP <=> ADP + GDP  (cytosol)
   Genes: (AK5) or (AK5)
   Evidence: PMID 9434148

4. adentylate kinase (GTP), EC 2.7.4.10, 2.7.4.4
   AMP + GTP <=> ADP + GDP  (mitochondrion)
   Genes: AK3
   Evidence: PMID 11485571

5. adenylate cyclase, EC 4.6.1.1
   ATP => Diphosphate + 3',5'-cyclic AMP(1-)  (cytosol)
   Genes: (ADCY6) or (ADCY10) or (ADCY3) or (ADCY6) or (ADCY8) or (ADCY2) or (ADCY7) or (ADCY1) or (ADCY4) or (ADCY9) or (ADCY5)
   Evidence: PMID 10481931, 11299302, 11423534, 11840511, 12503609, 12609998, 12623444, 1427768, 14996950, 15547246, 7860067, 7959689, 8076676

6. 3',5'-cyclic-nucleotide phosphodiesterase, EC 3.1.4.17
   H2O + 3',5'-cyclic AMP(1-) => H+ + AMP  (cytosol)
   Genes: (PDE3A) or (PDE4B) or (PDE8A) or (PDE1B) or (PDE7A) or (PDE4C) or (PDE7A) or (PDE1C) or (PDE4D) or (PDE1A) or (PDE3B) or (PDE8A) or (PDE10A) or (PDE8A) or (PDE3B) or (PDE4A) or (PDE2A) or (PDE1A) or (PDE8A) or (PDE8A) or (PDE7B) or (PDE11A) or (PDE8B)
   Evidence: PMID 10725373, 10872825, 10906126, 10952971, 11050148, 11114167, 12038792, 12135876, 12154085, 12388353, 12681444, 12764607, 14604994, 15147193, 15272012, 15480303, 8884271, 9210593, 9419816

7. adenosine kinase, mitochondrial, EC 2.7.1.20
   ATP + Adenosine => H+ + ADP + AMP  (mitochondrion)

8. ADPribose diphosphatase, EC 3.6.1.13
   H2O + ADPribose => 2 H+ + AMP + alpha-D-Ribose 5-phosphate  (cytosol)
   Genes: NUDT5
   Evidence: PMID 10567213, 10722730, 12717453

9. Adenosine monophosphate deaminase, EC 3.5.4.6
   H2O + H+ + AMP => Ammonium + IMP  (cytosol)
   Genes: (AMPD2) or (AMPD1) or (AMPD2) or (AMPD3) or (AMPD2)
   Evidence: PMID 1400401, 2345176

10. adenylosuccinate synthase, EC 6.3.4.4
   L-aspartate(1-) + GTP + IMP => 2 H+ + phosphate + GDP + N6-(1,2-Dicarboxyethyl)-AMP  (cytosol)
   Genes: (ADSS2) or (ADSS1) or (ADSS1)
   Evidence: PMID 1592113

11. adenylosuccinate lyase, EC 4.3.2.2
   N6-(1,2-Dicarboxyethyl)-AMP => AMP + Fumarate  (cytosol)
   Genes: (ADSL) or (ADSL)
   Evidence: PMID 1302001, 2004782

12. IMP dehydrogenase, EC 1.1.1.205
   H2O + NAD+ + IMP => H+ + NADH + Xanthosine 5'-phosphate  (cytosol)
   Genes: (IMPDH1) or (IMPDH2) or (IMPDH1)
   Evidence: PMID 16464785

13. GMP synthase, EC 6.3.5.2
   H2O + ATP + L-glutamine + Xanthosine 5'-phosphate => 2 H+ + L-glutamate(1-) + AMP + Diphosphate + GMP  (cytosol)
   Genes: GMPS

14. guanylate kinase (GMP:ATP), EC 2.7.4.8
   ATP + GMP <=> ADP + GDP  (cytosol)
   Genes: GUK1

15. GMP reductase, EC 1.7.1.7
   2 H+ + NADPH + GMP => Ammonium + NADP+ + IMP  (cytosol)
   Genes: (GMPR) or (GMPR2) or (GMPR2) or (GMPR2)
   Evidence: PMID 12009299, 8188226

16. 5'-nucleotidase (GMP), EC 3.1.3.5
   H2O + GMP => phosphate + Guanosine  (cytosol)
   Genes: (NT5C2) or (NT5C1A) or (NT5C3A) or (NT5E) or (NT5C1B)
   Evidence: PMID 8450671
   Note: Wide specificity for 5'-nucleotides Also see EC 3.1.3.31

17. Guanosine aminohydrolase EC:3.5.4.15
   H2O + H+ + Guanosine <=> Ammonium + xanthosine  (cytosol)
   Evidence: PMID 10348987, 14725335

18. purine-nucleoside phosphorylase (Xanthosine), EC 3.4.2.1
   phosphate + xanthosine <=> Xanthine + alpha-D-Ribose 1-phosphate  (cytosol)
   Genes: PNP
   Evidence: PMID 6087295, 9305963
   Note: Specificity not completely determined. Can also catalyse ribosyltransferase reactions of the type catalysed by EC 2.4.2.5, nucleoside ribosyltransferasextsn

19. purine-nucleoside phosphorylase (Adenosine), EC 3.4.2.1
   phosphate + Adenosine <=> Adenine + alpha-D-Ribose 1-phosphate  (cytosol)
   Genes: PNP
   Evidence: PMID 6087295, 9305963
   Note: Specificity not completely determined. Can also catalyse ribosyltransferase reactions of the type catalysed by EC 2.4.2.5, nucleoside ribosyltransferase

20. Xanthine:NAD+ oxidoreductase Purine metabolism EC:1.17.1.4
   H2O + NAD+ + Hypoxanthine <=> H+ + NADH + Xanthine  (cytosol)
   Genes: XDH
   Evidence: PMID 2713424, 8248161

21. 5'-nucleotidase (XMP), EC 3.1.3.5
   H2O + Xanthosine 5'-phosphate => phosphate + xanthosine  (cytosol)
   Genes: (NT5C2) or (NT5C) or (NT5C1B) or (NT5C1B) or (NT5C1A) or (NT5C3A) or (NT5E)
   Evidence: PMID 15699053
   Note: Wide specificity for 5'-nucleotides Also see EC 3.1.3.31. Rat

22. ATP diphosphohydrolase, EC 3.6.1.5
   2 H2O + ATP => 2 H+ + AMP + 2 phosphate  (extracellular space)
   Genes: (ENTPD2) or (ENTPD2) or (ENTPD1) or (ENTPD3) or (ENTPD6) or (ENTPD5)
   Evidence: PMID 8955160, 9676430

23. ATP diphosphohydrolase, EC 3.6.1.5
   H2O + ADP => H+ + AMP + phosphate  (extracellular space)
   Genes: (ENTPD2) or (ENTPD2) or (ENTPD1) or (ENTPD3) or (ENTPD6) or (ENTPD5) or (ENTPD8)
   Evidence: PMID 8955160, 9676430

24. 3',5'-bisphosphate nucleotidase, EC 3.1.3.7
   H2O + adenosine 3',5'-bismonophosphate(4-) => phosphate + AMP  (cytosol)
   Genes: BPNT1
   Evidence: PMID 10224133

25. ATPcytidine 5-phosphotransferase, EC 2.7.1.213, 2.7.1.48
   ATP + Cytidine => ADP + H+ + CMP  (cytosol)
   Genes: (UCK2) or (UCK1)

26. cytidine kinase (ATP), mitochondrial, EC 2.7.1.213, 2.7.1.48
   ATP + Cytidine => H+ + ADP + CMP  (mitochondrion)

27. cytidine deaminase, nuclear, EC 3.5.4.5
   H2O + Cytidine + H+ => Ammonium + Uridine  (nucleus)
   Genes: AICDA
   Evidence: PMID 15087440

28. cytidylate kinase (CMP), EC 2.7.4.14, 2.7.4.25
   ATP + CMP <=> ADP + CDP  (cytosol)
   Genes: CMPK1

29. cytidylate kinase (CMP,dGTP), EC 2.7.4.14
   CMP + dGTP <=> CDP + dGDP  (cytosol)
   Genes: CMPK1
   Evidence: PMID 10462544, 11912132

30. cytidylate kinase (CMP)(GTP)
   GTP + CMP <=> GDP + CDP  (cytosol)
   Genes: (AK5) or (AK5)
   Evidence: PMID 10215863

31. cytidylate kinase (dCMP), EC 2.7.4.14
   CTP + dCMP <=> CDP + dCDP  (cytosol)
   Genes: CMPK1
   Evidence: PMID 10462544, 11912132

32. cytidylate kinase (CMP,CTP), EC 2.7.4.14
   CMP + CTP <=> 2 CDP  (cytosol)
   Genes: CMPK1
   Evidence: PMID 10462544, 11912132

33. cytidylate kinase (CMP,UTP), EC 2.7.4.14
   CMP + UTP <=> UDP + CDP  (cytosol)
   Genes: CMPK1
   Evidence: PMID 10462544, 11912132

34. cytidylate kinase (CMP,dATP), EC 2.7.4.14
   dATP + CMP <=> dADP + CDP  (cytosol)
   Genes: CMPK1
   Evidence: PMID 10462544, 11912132

35. cytidylate kinase (CMP,dCTP), EC 2.7.4.14
   CMP + dCTP <=> CDP + dCDP  (cytosol)
   Genes: CMPK1
   Evidence: PMID 10462544, 11912132

36. nucleoside-diphosphate kinase (ATP:CDP), EC 2.7.4.6
   ATP + CDP <=> ADP + CTP  (cytosol)
   Genes: (NME3) or (NME7) or (NME2 and NME1) or (NME7) or (NME6) or (NME2 and NME1)

37. UMP kinase (CTP), EC 2.7.4.14
   CTP + UMP <=> UDP + CDP  (cytosol)
   Genes: CMPK1
   Evidence: PMID 10462544, 11912132

38. ribonucleoside-diphosphate reductase (CDP), EC 1.7.14.1
   CDP + Reduced thioredoxin => H2O + dCDP + Oxidized thioredoxin  (cytosol)
   Genes: (RRM1 and RRM2) or (RRM2B)
   Evidence: PMID 14729598

39. cytidylate kinase (dCMP,dGTP), EC 2.7.4.14
   dGTP + dCMP <=> dGDP + dCDP  (cytosol)
   Genes: CMPK1
   Evidence: PMID 10462544, 11912132

40. cytidylate kinase (dCMP,dCTP), EC 2.7.4.14
   dCMP + dCTP <=> 2 dCDP  (cytosol)
   Genes: CMPK1
   Evidence: PMID 10462544, 11912132

41. cytidylate kinase (dCMP,dATP), EC 2.7.4.14
   dATP + dCMP <=> dADP + dCDP  (cytosol)
   Genes: CMPK1
   Evidence: PMID 10462544, 11912132

42. adenylate kinase (d form), EC 2.7.4.3
   dAMP(2-) + dATP <=> 2 dADP  (cytosol)
   Genes: (AK5) or (AK5)
   Evidence: PMID 10215863
   Note: Inorganic triphosphate can also act as donor  This form was added for Staph based on KEGG evidence (SAB)

43. Nucleoside-diphosphate kinase (ATP:dADP), EC 2.7.4.6
   ATP + dADP <=> ADP + dATP  (cytosol)
   Genes: (NME3) or (NME2 and NME1) or (NME6) or (NME7) or (NME7) or (NME2 and NME1)

44. UMP kinase (dATP), EC 2.7.4.14
   dATP + UMP <=> UDP + dADP  (cytosol)
   Genes: CMPK1
   Evidence: PMID 10462544, 11912132

45. ATP:AMP phosphotransferase Purine metabolism EC:2.7.4.11
   ATP + dAMP(2-) <=> ADP + dADP  (cytosol)
   Genes: AK2 or AK1 or AK7 or AK5 or AK4 or 100507855.1
   Evidence: PMID 11768308

46. 2-Deoxyadenosine 5-diphosphate:oxidized-thioredoxin 2-oxidoreductase Purine metabolism EC:1.17.4.1
   H2O + dATP + Oxidized thioredoxin => ATP + Reduced thioredoxin  (cytosol)
   Genes: RRM2B and RRM1 and RRM2
   Evidence: PMID 6121703, 8074691

47. ribonucleoside-diphosphate reductase (ADP), EC 1.7.14.1
   ADP + Reduced thioredoxin => H2O + dADP + Oxidized thioredoxin  (cytosol)
   Genes: (RRM1 and RRM2) or (RRM2B)
   Evidence: PMID 14729598

48. thioredoxin reductase (NADPH), EC 1.8.1.9
   H+ + NADPH + Oxidized thioredoxin => NADP+ + Reduced thioredoxin  (cytosol)
   Genes: (TXNRD1) or (TXNRD1) or (TXNRD1) or (TXNRD1)
   Evidence: PMID 8577704, 8999974

49. ribonucleoside-diphosphate reductase (GDP), EC 1.7.14.1
   GDP + Reduced thioredoxin => H2O + dGDP + Oxidized thioredoxin  (cytosol)
   Genes: (RRM1 and RRM2) or (RRM2B)
   Evidence: PMID 14729598

50. deoxyguanylate kinase (dGMP:ATP), EC 2.7.4.12, 2.7.4.13, 2.7.4.8
   ATP + dGMP <=> ADP + dGDP  (cytosol)
   Genes: GUK1

51. Nucleoside-diphosphate kinase (ATP:dGDP), EC 2.7.4.6
   ATP + dGDP <=> ADP + dGTP  (cytosol)
   Genes: (NME3) or (NME2 and NME1) or (NME6) or (NME7) or (NME7) or (NME2 and NME1)

52. UMP kinase (dGTP), EC 2.7.4.14
   dGTP + UMP <=> UDP + dGDP  (cytosol)
   Genes: CMPK1
   Evidence: PMID 10462544, 11912132

53. 2-Deoxyadenosine 5-diphosphate:oxidized-thioredoxin 2-oxidoreductase Purine metabolism EC:1.17.4.1
   H2O + dGTP + Oxidized thioredoxin <=> GTP + Reduced thioredoxin  (cytosol)
   Genes: RRM2B and RRM1 and RRM2
   Evidence: PMID 6121703, 8074691

54. ribonucleoside-diphosphate reductase (UDP), EC 1.7.14.1
   UDP + Reduced thioredoxin => H2O + dUDP + Oxidized thioredoxin  (cytosol)
   Genes: (RRM1 and RRM2) or (RRM2B)
   Evidence: PMID 14729598

55. nucleoside-diphosphatase (dUDP), EC 3.6.1.6
   H2O + dUDP => H+ + phosphate + dUMP  (cytosol)
   Genes: DTYMK

56. thymidylate synthase, EC 2.1.1.45
   dUMP + 5,10-Methylenetetrahydrofolate => 7,8-Dihydrofolate + dTMP  (cytosol)
   Genes: TYMS
   Evidence: PMID 14967037, 2243092

57. dTMP kinase, EC 2.7.4.12, 2.7.4.13, 2.7.4.9
   ATP + dTMP => ADP + dTDP  (cytosol)
   Genes: DTYMK

58. nucleoside-diphosphate kinase (ATP:dTDP), EC 2.7.4.6
   ATP + dTDP <=> ADP + dTTP  (cytosol)
   Genes: (NME3) or (NME2 and NME1) or (NME6) or (NME7) or (NME7) or (NME2 and NME1)

59. Nucleoside-diphosphate kinase (ATP:dUDP), EC 2.7.4.6
   ATP + dUDP <=> ADP + dUTP  (cytosol)
   Genes: (NME3) or (NME2 and NME1) or (NME6) or (NME7) or (NME7) or (NME2 and NME1)

60. 2-Deoxyadenosine 5-diphosphate:oxidized-thioredoxin 2-oxidoreductase Purine metabolism EC:1.17.4.1
   H2O + dUTP + Oxidized thioredoxin <=> UTP + Reduced thioredoxin  (cytosol)
   Genes: RRM2B and RRM1 and RRM2
   Evidence: PMID 6121703, 8074691

61. 2-Deoxyadenosine 5-diphosphate:oxidized-thioredoxin 2-oxidoreductase Purine metabolism EC:1.17.4.1
   H2O + dCTP + Oxidized thioredoxin <=> CTP + Reduced thioredoxin  (cytosol)
   Genes: RRM2B and RRM1 and RRM2
   Evidence: PMID 6121703, 8074691

62. CTP synthase (NH3), EC 6.3.4.2
   Ammonium + ATP + UTP => ADP + 2 H+ + phosphate + CTP  (cytosol)
   Genes: (CTPS1) or (CTPS2)

63. cytidylate kinase (dCMP,UTP), EC 2.7.4.14
   UTP + dCMP <=> UDP + dCDP  (cytosol)
   Genes: CMPK1
   Evidence: PMID 10462544, 11912132

64. cytidylate kinase (dCMP), EC 2.7.4.13, 2.7.4.14, 2.7.4.25
   ATP + dCMP <=> ADP + dCDP  (cytosol)
   Genes: CMPK1

65. cytidylate kinase (dCMP)(GTP)
   GTP + dCMP <=> GDP + dCDP  (cytosol)
   Genes: (AK5) or (AK5)
   Evidence: PMID 10215863

66. nucleoside-diphosphatase (dCDP), EC 3.6.1.6
   H2O + dCDP => H+ + phosphate + dCMP  (cytosol)
   Genes: DCTPP1

67. nucleoside-diphosphate kinase (ATP:dCDP), EC 2.7.4.6
   ATP + dCDP <=> ADP + dCTP  (cytosol)
   Genes: (NME3) or (NME2 and NME1) or (NME6) or (NME7) or (NME7) or (NME2 and NME1)

68. UMP kinase (dCTP), EC 2.7.4.14
   dCTP + UMP <=> UDP + dCDP  (cytosol)
   Genes: CMPK1
   Evidence: PMID 10462544, 11912132

69. nucleoside-diphosphate kinase (ATP:UDP), EC 2.7.4.6
   ATP + UDP <=> ADP + UTP  (cytosol)
   Genes: (NME3) or (NME7) or (NME2 and NME1) or (NME6) or (NME2 and NME1) or (NME7)

70. UMP kinase (UTP), EC 2.7.4.14
   UTP + UMP <=> 2 UDP  (cytosol)
   Genes: CMPK1
   Evidence: PMID 10462544, 11912132

71. dUTP:cytidine 5-phosphotransferase Pyrimidine metabolism EC:2.7.1.48
   Cytidine + dUTP <=> H+ + CMP + dUDP  (cytosol)
   Genes: UCK1 or UCK2
   Evidence: PMID 11306702, 9923963

72. dUTP:uridine 5-phosphotransferase Pyrimidine metabolism EC:2.7.1.48
   Uridine + dUTP <=> H+ + dUDP + UMP  (cytosol)
   Genes: (UCK1) or (UCK2) or (UCKL1)
   Evidence: PMID 11306702, 11494055, 64250, 9923963

73. UMP kinase, EC 2.7.4.14, 2.7.4.22, 2.7.4.4
   ATP + UMP <=> ADP + UDP  (cytosol)
   Genes: CMPK1

74. UMP kinase (GTP), EC 2.7.4.14
   GTP + UMP <=> UDP + GDP  (cytosol)
   Genes: CMPK1
   Evidence: PMID 10462544, 11912132

75. cytidylate kinase (CMP),mitochondrial, EC 2.7.4.14, 2.7.4.25
   ATP + CMP <=> ADP + CDP  (mitochondrion)
   Genes: CMPK2
   Evidence: PMID 17999954
   Note: No evidence in the mitochondrion

76. nucleoside-diphosphate kinase (ATP:CDP), mitochondrial, EC 2.7.4.6
   ATP + CDP <=> ADP + CTP  (mitochondrion)
   Genes: (NME4) or (NME6)
   Evidence: PMID 9099850
   Note: Many nucleoside diphosphates (eight described) can act as acceptors. While many ribo- and deoxyribonucleoside triphosphates can act as donors, only ATP is chosen as a donor to minimize the number of total reactions.

77. cytidylate kinase (CMP),nuclear, EC 2.7.4.14
   ATP + CMP <=> CDP + ADP  (nucleus)
   Genes: CMPK1
   Evidence: PMID 10462544, 11912132

78. cytidylate kinase (CMP,dGTP),nuclear, EC 2.7.4.14
   CMP + dGTP <=> CDP + dGDP  (nucleus)
   Genes: CMPK1
   Evidence: PMID 10462544, 11912132

79. cytidylate kinase (dCMP,CTP),nuclear, EC 2.7.4.14
   CTP + dCMP <=> CDP + dCDP  (nucleus)
   Genes: CMPK1
   Evidence: PMID 10462544, 11912132

80. cytidylate kinase (CMP),nuclear, EC 2.7.4.14
   CMP + GTP <=> CDP + GDP  (nucleus)
   Genes: CMPK1
   Evidence: PMID 10462544

81. cytidylate kinase (CMP,CTP),nuclear, EC 2.7.4.14
   CTP + CMP <=> 2 CDP  (nucleus)
   Genes: CMPK1
   Evidence: PMID 10462544, 11912132

82. cytidylate kinase (CMP,UTP),nuclear, EC 2.7.4.14
   CMP + UTP <=> CDP + UDP  (nucleus)
   Genes: CMPK1
   Evidence: PMID 10462544, 11912132

83. cytidylate kinase (CMP,dATP),nuclear, EC 2.7.4.14
   CMP + dATP <=> CDP + dADP  (nucleus)
   Genes: CMPK1
   Evidence: PMID 10462544, 11912132

84. cytidylate kinase (CMP,dCTP),nuclear, EC 2.7.4.14
   CMP + dCTP <=> CDP + dCDP  (nucleus)
   Genes: CMPK1
   Evidence: PMID 10462544, 11912132

85. nucleoside-diphosphate kinase (ATP:CDP),nuclear, EC 2.7.4.6
   ATP + CDP <=> CTP + ADP  (nucleus)
   Genes: (NME2 and NME1) or (NME1 and NME2)
   Evidence: PMID 7050910
   Note: Many nucleoside diphosphates (eight described) can act as acceptors. While many ribo- and deoxyribonucleoside triphosphates can act as donors, only ATP is chosen as a donor to minimize the number of total reactions.. Presence in the nucleus

86. UMP kinase (CTP),nuclear, EC 2.7.4.14
   CTP + UMP <=> CDP + UDP  (nucleus)
   Genes: CMPK1
   Evidence: PMID 10462544, 11912132

87. cytidylate kinase (dCMP,dGTP),nuclear, EC 2.7.4.14
   dGTP + dCMP <=> dGDP + dCDP  (nucleus)
   Genes: CMPK1
   Evidence: PMID 10462544, 11912132

88. cytidylate kinase (dCMP,dCTP),nuclear, EC 2.7.4.14
   dCMP + dCTP <=> 2 dCDP  (nucleus)
   Genes: CMPK1
   Evidence: PMID 10462544, 11912132

89. cytidylate kinase (dCMP,dATP),nuclear, EC 2.7.4.14
   dCMP + dATP <=> dCDP + dADP  (nucleus)
   Genes: CMPK1
   Evidence: PMID 10462544, 11912132

90. nucleoside-diphosphate kinase (ATP:dADP), nuclear, EC 2.7.4.6
   ATP + dADP <=> dATP + ADP  (nucleus)
   Genes: (NME2 and NME1) or (NME1 and NME2)
   Evidence: PMID 7050910
   Note: Many nucleoside diphosphates (eight described) can act as acceptors. While many ribo- and deoxyribonucleoside triphosphates can act as donors, only ATP is chosen as a donor to minimize the number of total reactions.. Presence in the nucleus

91. UMP kinase (dATP),nuclear, EC 2.7.4.14
   dATP + UMP <=> dADP + UDP  (nucleus)
   Genes: CMPK1
   Evidence: PMID 10462544, 11912132

92. cytidylate kinase (dCMP,CTP),nuclear, EC 2.7.4.14
   dCMP + UTP <=> dCDP + UDP  (nucleus)
   Genes: CMPK1
   Evidence: PMID 10462544, 11912132

93. cytidylate kinase (dCMP),nuclear, EC 2.7.4.14
   ATP + dCMP <=> dCDP + ADP  (nucleus)
   Genes: CMPK1
   Evidence: PMID 10462544, 11912132

94. cytidylate kinase (dCMP,GTP),nuclear, EC 2.7.4.14
   dCMP + GTP <=> dCDP + GDP  (nucleus)
   Genes: CMPK1
   Evidence: PMID 10462544, 11912132

95. nucleoside-diphosphate kinase (ATP:dCDP), nuclear, EC 2.7.4.6
   ATP + dCDP <=> dCTP + ADP  (nucleus)
   Genes: (NME2 and NME1) or (NME1 and NME2)
   Evidence: PMID 7050910
   Note: Many nucleoside diphosphates (eight described) can act as acceptors. While many ribo- and deoxyribonucleoside triphosphates can act as donors, only ATP is chosen as a donor to minimize the number of total reactions.. Presence in the nucleus

96. UMP kinase (dCTP),nuclear, EC 2.7.4.14
   dCTP + UMP <=> dCDP + UDP  (nucleus)
   Genes: CMPK1
   Evidence: PMID 10462544, 11912132

97. nucleoside-diphosphate kinase (ATP:dGDP), nuclear, EC 2.7.4.6
   ATP + dGDP <=> dGTP + ADP  (nucleus)
   Genes: (NME2 and NME1) or (NME1 and NME2)
   Evidence: PMID 7050910
   Note: Many nucleoside diphosphates (eight described) can act as acceptors. While many ribo- and deoxyribonucleoside triphosphates can act as donors, only ATP is chosen as a donor to minimize the number of total reactions.. Presence in the nucleus

98. UMP kinase (dGTP),nuclear, EC 2.7.4.14
   dGTP + UMP <=> dGDP + UDP  (nucleus)
   Genes: CMPK1
   Evidence: PMID 10462544, 11912132

99. Deoxyadenosine deaminase, extracellular, EC 3.5.4.4
   H+ + H2O + 2-deoxyadenosine => Ammonium + Deoxyinosine  (extracellular space)
   Genes: ADA
   Evidence: PMID 12381379, 15016824
   Note: adenosine deaminase has been found on cell surface in human (Gonzales-Gronow et al, JBC, 2004,279,20993-20998). IT

100. Deoxycytidine kinase, nuclear (ATP), EC 2.7.1.74
   ATP + Deoxycytidine <=> H+ + dCMP + ADP  (nucleus)
   Genes: DCK
   Evidence: PMID 10387103, 12535661, 9342341
   Note: IT (2.7.1.74)

101. Deoxycytidine kinase, nuclear (UTP), EC 2.7.1.74
   UTP + Deoxycytidine <=> H+ + dCMP + UDP  (nucleus)
   Genes: DCK
   Evidence: PMID 10387103, 12535661, 9342341
   Note: IT (2.7.1.74)

102. deoxycytidine deaminase, nuclear, EC 3.5.4.14
   H2O + H+ + Deoxycytidine => Ammonium + Deoxyuridine  (nucleus)
   Genes: AICDA
   Evidence: PMID 15087440

103. deoxyguanosine kinase, EC 2.7.1.113
   ATP + Deoxyguanosine => H+ + ADP + dGMP  (mitochondrion)
   Genes: (DGUOK) or (DGUOK) or (DGUOK) or (DGUOK) or (DGUOK)
   Evidence: PMID 12535661, 8692979

104. deoxyguanylate kinase (dGMP:dATP) (mitochondrial), EC 2.7.4.8
   dATP + dGMP <=> dADP + dGDP  (mitochondrion)
   Note: Added EC- JLR IT

105. nucleoside-diphosphate kinase (ATP:dADP), mitochondrial, EC 2.7.4.6
   ATP + dADP => ADP + dATP  (mitochondrion)
   Genes: (NME4) or (NME6)
   Evidence: PMID 9099850
   Note: Many nucleoside diphosphates (eight described) can act as acceptors. While many ribo- and deoxyribonucleoside triphosphates can act as donors, only ATP is chosen as a donor to minimize the number of total reactions.

106. nucleoside-diphosphate kinase (ATP:dGDP), mitochondrial, EC 2.7.4.6
   ATP + dGDP => ADP + dGTP  (mitochondrion)
   Genes: (NME4) or (NME6)
   Evidence: PMID 9099850
   Note: Many nucleoside diphosphates (eight described) can act as acceptors. While many ribo- and deoxyribonucleoside triphosphates can act as donors, only ATP is chosen as a donor to minimize the number of total reactions.

107. deoxyuridine kinase (ATP:Deoxyuridine), EC 2.7.1.21
   ATP + Deoxyuridine => ADP + H+ + dUMP  (cytosol)
   Genes: (TK1) or (TK2)
   Evidence: PMID 12535661, 9342341

108. deoxyuridine phosphorylase, EC 2.4.2.1, 2.4.2.2, 2.4.2.3
   phosphate + Deoxyuridine <=> 2-Deoxy-D-ribose 1-phosphate + uracil  (cytosol)
   Genes: (PNP) or (UPP2)
   Evidence: PMID 11278417, 12849978, 6087295, 9305963

109. guanylate cyclase, EC 4.6.1.2
   GTP => 3',5'-cyclic GMP(1-) + Diphosphate  (cytosol)
   Genes: (GUCY1A2 and GUCY1B1) or (NPR2) or (GUCY1A1 and GUCY1B2) or (GUCY2F) or (NPR2) or (GUCY2C) or (NPR1) or (GUCY1A2 and GUCY1B2) or (GUCY2D) or (GUCY1A1 and GUCY1B1)
   Evidence: PMID 10449911, 10777682, 11565546, 11851379, 1352257, 14748740, 15371450, 7601467, 7761400, 7777544, 7954658, 8838319, 9097965, 9742212

110. 3',5'-cyclic-nucleotide phosphodiesterase, EC 3.1.4.17
   H2O + 3',5'-cyclic GMP(1-) => H+ + GMP  (cytosol)
   Genes: (PDE3A) or (PDE6C) or (PDE9A) or (PDE11A) or (PDE9A) or (PDE1A) or (PDE9A) or (PDE9A) or (PDE5A) or (PDE10A) or (PDE9A) or (PDE6A and PDE6B and PDE6H) or (PDE3B) or (PDE9A) or (PDE9A) or (PDE1C) or (PDE1A) or (PDE2A) or (PDE9A) or (PDE1B) or (PDE9A) or (PDE9A) or (PDE9A) or (PDE5A) or (PDE9A) or (PDE9A) or (PDE9A) or (PDE9A) or (PDE3B) or (PDE5A) or (PDE9A) or (PDE6A and PDE6C and PDE6B and PDE6D and PDE6G) or (PDE9A)
   Evidence: PMID 10952971, 12038792, 12135876, 12154085, 12565835, 14527714, 14604994, 15147193, 15272012, 15480303, 8786098, 8884271, 9210593, 9419816, 9624146, 9716380

111. nucleoside-diphosphatase (IDP), extracellular, EC 3.6.1.6
   H2O + IDP(3-) => H+ + phosphate + IMP  (extracellular space)
   Genes: (CANT1) or (ENTPD1) or (ENTPD8) or (ENTPD3)
   Evidence: PMID 12234496, 12600208

112. nucleoside-diphosphatase (GDP), extracellular, EC 3.6.1.6
   H2O + GDP => H+ + phosphate + GMP  (extracellular space)
   Genes: (CANT1) or (ENTPD1) or (ENTPD8) or (ENTPD3)
   Evidence: PMID 12234496, 12600208
   Note: EC is 3.6.1.42? NCD

113. 5'-nucleotidase (GMP), extracellular, EC 3.1.3.5
   H2O + GMP => phosphate + Guanosine  (extracellular space)
   Genes: (NT5E) or (NT5C)
   Evidence: PMID 16325434
   Note: Wide specificity for 5'-nucleotides Also see EC 3.1.3.31

114. nucleoside-diphosphatase (UDP), endoplasmic reticulum, EC 3.6.1.6
   H2O + UDP => H+ + phosphate + UMP  (endoplasmic reticulum)
   Genes: (CANT1) or (ENTPD5) or (ENTPD4)
   Evidence: PMID 10369669

115. nucleoside-diphosphatase (UDP), extracellular, EC 3.6.1.6
   H2O + UDP => H+ + phosphate + UMP  (extracellular space)
   Genes: (CANT1) or (ENTPD1) or (ENTPD8) or (ENTPD3)
   Evidence: PMID 12600208

116. 5'-nucleotidase (UMP), extracellular, EC 3.1.3.5
   H2O + UMP => phosphate + Uridine  (extracellular space)
   Genes: NT5E
   Evidence: PMID 2840110
   Note: Wide specificity for 5'-nucleotides Also see EC 3.1.3.31

117. nucleoside-diphosphatase (UDP), Golgi apparatus, EC 3.6.1.6
   UDP + H2O => H+ + phosphate + UMP  (Golgi apparatus)
   Genes: ENTPD4
   Evidence: PMID 10393803, 10858452, 9556635

118. nucleoside-diphosphatase (UTP), extracellular, EC 3.6.1.6
   H2O + UTP => H+ + phosphate + UDP  (extracellular space)
   Genes: (CANT1) or (ENTPD1) or (ENTPD8) or (ENTPD3)
   Evidence: PMID 12234496, 12600208

119. nucleoside-diphosphate kinase (ATP:GDP), EC 2.7.4.6
   ATP + GDP <=> ADP + GTP  (cytosol)
   Genes: (NME3) or (NME6) or (NME2 and NME1) or (NME7) or (NME2 and NME1) or (NME7)

120. nucleoside-diphosphate kinase (ATP:dIDP), EC 2.7.4.6
   ATP + dIDP <=> ADP + dITP(4-)  (cytosol)
   Genes: (NME3) or (NME2 and NME1) or (NME6) or (NME7) or (NME7) or (NME2 and NME1)
   Evidence: PMID 7050910
   Note: Many nucleoside diphosphates (eight described) can act as acceptors. While many ribo- and deoxyribonucleoside triphosphates can act as donors, only ATP is chosen as a donor to minimize the number of total reactions.

121. nucleoside-diphosphate kinase (ATP:dIDP), nuclear, EC 2.7.4.6
   ATP + dIDP <=> ADP + dITP(4-)  (nucleus)
   Genes: (NME2 and NME1) or (NME1 and NME2)
   Evidence: PMID 7050910
   Note: Many nucleoside diphosphates (eight described) can act as acceptors. While many ribo- and deoxyribonucleoside triphosphates can act as donors, only ATP is chosen as a donor to minimize the number of total reactions. . Presence in the nucleus

122. nucleoside-diphosphate kinase (ATP:GDP), mitochondrial, EC 2.7.4.6
   ATP + GDP <=> ADP + GTP  (mitochondrion)
   Genes: (NME4) or (NME6)
   Evidence: PMID 9099850
   Note: Many nucleoside diphosphates (eight described) can act as acceptors. While many ribo- and deoxyribonucleoside triphosphates can act as donors, only ATP is chosen as a donor to minimize the number of total reactions.

123. nucleoside-diphosphate kinase (ATP:GDP), nuclear, EC 2.7.4.6
   ATP + GDP <=> ADP + GTP  (nucleus)
   Genes: (NME2 and NME1) or (NME1 and NME2)
   Evidence: PMID 15242782
   Note: Many nucleoside diphosphates (eight described) can act as acceptors. While many ribo- and deoxyribonucleoside triphosphates can act as donors, only ATP is chosen as a donor to minimize the number of total reactions.

124. nucleoside-diphosphate kinase (ATP:UDP), mitochondrial, EC 2.7.4.6
   ATP + UDP <=> ADP + UTP  (mitochondrion)
   Genes: NME4
   Evidence: PMID 9099850
   Note: Many nucleoside diphosphates (eight described) can act as acceptors. While many ribo- and deoxyribonucleoside triphosphates can act as donors, only ATP is chosen as a donor to minimize the number of total reactions.

125. nucleoside-diphosphate kinase (ATP:UDP), nuclear, EC 2.7.4.6
   ATP + UDP <=> UTP + ADP  (nucleus)
   Genes: (NME2 and NME1) or (NME1 and NME2)
   Note: Many nucleoside diphosphates (eight described) can act as acceptors. While many ribo- and deoxyribonucleoside triphosphates can act as donors, only ATP is chosen as a donor to minimize the number of total reactions.

126. UMP kinase (UTP),nuclear, EC 2.7.4.14
   UTP + UMP <=> 2 UDP  (nucleus)
   Genes: CMPK1
   Evidence: PMID 10462544, 11912132

127. nucleoside-diphosphate kinase (ATP:dTDP), mitochondrial, EC 2.7.4.6
   ATP + dTDP => ADP + dTTP  (mitochondrion)
   Genes: NME4
   Evidence: PMID 9099850
   Note: Many nucleoside diphosphates (eight described) can act as acceptors. While many ribo- and deoxyribonucleoside triphosphates can act as donors, only ATP is chosen as a donor to minimize the number of total reactions.

128. nucleoside-diphosphate kinase (ATP:dTDP), nuclear, EC 2.7.4.6
   ATP + dTDP <=> ADP + dTTP  (nucleus)
   Genes: (NME2 and NME1) or (NME1 and NME2)
   Evidence: PMID 7050910
   Note: Many nucleoside diphosphates (eight described) can act as acceptors. While many ribo- and deoxyribonucleoside triphosphates can act as donors, only ATP is chosen as a donor to minimize the number of total reactions.. Presence in the nucleus

129. nucleoside-diphosphate kinase (ATP:dUDP), nuclear, EC 2.7.4.6
   ATP + dUDP <=> ADP + dUTP  (nucleus)
   Genes: (NME2 and NME1) or (NME1 and NME2)
   Evidence: PMID 7050910
   Note: Many nucleoside diphosphates (eight described) can act as acceptors. While many ribo- and deoxyribonucleoside triphosphates can act as donors, only ATP is chosen as a donor to minimize the number of total reactions.. Presence in the nucleus

130. dUTP diphosphatase, nuclear, EC 3.6.1.23
   H2O + dUTP => Diphosphate + H+ + dUMP  (nucleus)
   Genes: DUT
   Evidence: PMID 12799180, 8631816, 9070952

131. nucleoside-diphosphate kinase (ATP:dCDP), mitochondrial, EC 2.7.4.6
   ATP + dCDP => ADP + dCTP  (mitochondrion)
   Genes: NME4
   Evidence: PMID 9099850
   Note: Many nucleoside diphosphates (eight described) can act as acceptors. While many ribo- and deoxyribonucleoside triphosphates can act as donors, only ATP is chosen as a donor to minimize the number of total reactions.

132. nucleoside-diphosphate kinase (ATP:IDP), EC 2.7.4.6
   ATP + IDP(3-) <=> ADP + ITP(3-)  (cytosol)
   Genes: (NME3) or (NME2 and NME1) or (NME6) or (NME7) or (NME7) or (NME2 and NME1)

133. nucleoside-diphosphate kinase (ATP:IDP), nuclear, EC 2.7.4.6
   ATP + IDP(3-) <=> ADP + ITP(3-)  (nucleus)
   Genes: (NME2 and NME1) or (NME1 and NME2)

134. 5'-nucleotidase (UMP), mitochondrial, EC 3.1.3.5
   H2O + UMP => phosphate + Uridine  (mitochondrion)
   Genes: NT5M
   Evidence: PMID 10899995
   Note: Wide specificity for 5'-nucleotides Also see EC 3.1.3.31

135. 5'-nucleotidase (CMP), extracellular, EC 3.1.3.5
   H2O + CMP => phosphate + Cytidine  (extracellular space)
   Genes: (NT5E) or (NT5C)
   Evidence: PMID 8450671
   Note: Wide specificity for 5'-nucleotides Also see EC 3.1.3.31

136. 5'-nucleotidase (AMP), EC 3.1.3.5
   H2O + AMP => phosphate + Adenosine  (cytosol)
   Genes: (NT5C2) or (NT5C1B) or (NT5C1B) or (NT5C) or (NT5C1A) or (NT5C3A)
   Evidence: PMID 11133996
   Note: Wide specificity for 5'-nucleotides Also see EC 3.1.3.31

137. adenosine kinase, EC 2.7.1.20, 2.7.1.74
   ATP + Adenosine => ADP + H+ + AMP  (cytosol)
   Genes: (ADK) or (ADK)

138. 5'-nucleotidase (AMP), extracellular, EC 3.1.3.5
   H2O + AMP => Adenosine + phosphate  (extracellular space)
   Genes: (NT5E) or (NT5C)
   Evidence: PMID 14578500
   Note: Wide specificity for 5'-nucleotides Also see EC 3.1.3.31

139. nucleoside-triphosphatase (GTP), EC 3.6.1.15
   H2O + GTP => H+ + phosphate + GDP  (extracellular space)
   Genes: (CANT1) or (ENTPD1) or (ENTPD8) or (ENTPD3)
   Evidence: PMID 12234496, 12600208

140. 3',5'-cyclic-nucleotide phosphodiesterase, Nucleus, EC 3.1.4.17
   3',5'-cyclic GMP(1-) + H2O => H+ + GMP  (nucleus)
   Genes: PDE9A
   Evidence: PMID 12565835, 14527714, 9624146

141. sulfate adenylyltransferase, EC 2.7.7.4
   ATP + H+ + sulfate => Diphosphate + 5'-adenylyl sulfate(2-)  (cytosol)
   Genes: (PAPSS2) or (PAPSS1)
   Evidence: PMID 11931637, 12716056

142. adenylyl-sulfate kinase, EC 2.7.1.25
   ATP + 5'-adenylyl sulfate(2-) => ADP + H+ + (2R,3S,4R,5R)-5-(6-amino-9H-purin-9-yl)-4-hydroxy-2-({[(sulfonatooxy)phosphinato]oxy}methyl)oxolan-3-yl phosphate  (cytosol)
   Genes: (PAPSS2) or (PAPSS1)
   Evidence: PMID 11931637, 12716056

143. 3',5'-bisphosphate nucleotidase (paps), EC 3.1.3.7
   H2O + (2R,3S,4R,5R)-5-(6-amino-9H-purin-9-yl)-4-hydroxy-2-({[(sulfonatooxy)phosphinato]oxy}methyl)oxolan-3-yl phosphate => phosphate + 5'-adenylyl sulfate(2-)  (cytosol)
   Genes: BPNT1
   Evidence: PMID 10224133

144. thymidine kinase (ATP:thymidine), EC 2.7.1.145, 2.7.1.21
   ATP + Thymidine => ADP + H+ + dTMP  (cytosol)
   Genes: (TK2) or (TK1)

145. thioredoxin reductase (NADPH), EC 1.8.1.9
   H+ + NADPH + Oxidized thioredoxin => NADP+ + Reduced thioredoxin  (mitochondrion)
   Genes: (TXNRD3) or (TXNRD2) or (TXNRD2) or (TXNRD2)
   Evidence: PMID 10215850, 11259642, 12705894

146. UMP kinase (GTP),nuclear, EC 2.7.4.14
   GTP + UMP <=> UDP + GDP  (nucleus)
   Genes: CMPK1
   Evidence: PMID 10462544, 11912132

147. UMP kinase (mitochondrial, ATP), EC 2.7.4.14, 2.7.4.22, 2.7.4.4
   ATP + UMP <=> ADP + UDP  (mitochondrion)
   Evidence: PMID 17999954

148. UMP kinase, nuclear, EC 2.7.4.14
   ATP + UMP <=> UDP + ADP  (nucleus)
   Genes: CMPK1
   Evidence: PMID 10462544, 11912132

149. Hypoxanthine:oxygen oxidoreductase Purine metabolism EC:1.17.3.2
   H2O + O2 + Hypoxanthine => Hydrogen peroxide + Xanthine  (cytosol)
   Genes: XDH
   Evidence: PMID 11993848, 1643670, 3010873, 8343533

150. Deoxyadenosine deaminase, EC 3.5.4.4
   H2O + H+ + 2-deoxyadenosine => Ammonium + Deoxyinosine  (cytosol)
   Genes: ADA
   Evidence: PMID 12381379, 15016824

151. deoxyadenosine kinase, EC 2.7.1.76
   ATP + 2-deoxyadenosine => ADP + H+ + dAMP(2-)  (cytosol)
   Evidence: PMID 6317685
   Note: Deoxyguanosine can also act as acceptor. Possibly identical with EC 2.7.1.74 deoxycytidine kinase.

152. 5'-nucleotidase (dAMP), EC 3.1.3.5
   H2O + dAMP(2-) => phosphate + 2-deoxyadenosine  (cytosol)
   Genes: (NT5C2) or (NT5C) or (NT5C1B) or (NT5C1B) or (NT5C1A) or (NT5C3A) or (NT5E)
   Evidence: PMID 8450671
   Note: Wide specificity for 5'-nucleotides Also see EC 3.1.3.31

153. deoxyuridine kinase (ATP:Deoxyuridine), mitochondrial, EC 2.7.1.21
   ATP + Deoxyuridine => H+ + ADP + dUMP  (mitochondrion)
   Genes: TK2
   Evidence: PMID 12535661, 9342341

154. 5'-nucleotidase (dUMP),mitochondrial, EC 3.1.3.5
   H2O + dUMP => phosphate + Deoxyuridine  (mitochondrion)
   Genes: NT5M
   Evidence: PMID 10899995
   Note: Wide specificity for 5'-nucleotides Also see EC 3.1.3.31

155. uridylate kinase (dUMP), mitochondrial, EC 2.7.4.13, 2.7.4.4, 2.7.4.9
   ATP + dUMP <=> ADP + dUDP  (mitochondrion)
   Genes: DTYMK
   Evidence: PMID 17999954

156. nucleoside-diphosphate kinase (ATP:dUDP), mitochondrial, EC 2.7.4.6
   ATP + dUDP <=> ADP + dUTP  (mitochondrion)
   Genes: (NME4) or (NME6)
   Evidence: PMID 9099850
   Note: Many nucleoside diphosphates (eight described) can act as acceptors. While many ribo- and deoxyribonucleoside triphosphates can act as donors, only ATP is chosen as a donor to minimize the number of total reactions.

157. dUTP diphosphatase, EC 3.6.1.23
   H2O + dUTP => H+ + Diphosphate + dUMP  (mitochondrion)
   Genes: (DUT) or (ITPA)
   Evidence: PMID 12799180, 8631816, 9070952

158. 5'-nucleotidase (dTMP), mitochondrial, EC 3.1.3.5
   H2O + dTMP => phosphate + Thymidine  (mitochondrion)
   Genes: NT5M
   Evidence: PMID 10899995
   Note: Wide specificity for 5'-nucleotides Also see EC 3.1.3.31

159. thymidine kinase (ATP:thymidine), EC 2.7.1.21
   ATP + Thymidine => H+ + ADP + dTMP  (mitochondrion)
   Genes: TK2
   Evidence: PMID 12535661, 9342341

160. 5'-nucleotidase (dGMP), EC 3.1.3.5
   H2O + dGMP => phosphate + Deoxyguanosine  (cytosol)
   Genes: (NT5C2) or (NT5C) or (NT5C1B) or (NT5C1B) or (NT5C1A) or (NT5C3A) or (NT5E)
   Evidence: PMID 10899995
   Note: Wide specificity for 5'-nucleotides Also see EC 3.1.3.31

161. ATP:deoxyguanosine 5-phosphotransferase Purine metabolism EC:2.7.1.113
   ATP + Deoxyguanosine => ADP + H+ + dGMP  (cytosol)
   Genes: DGUOK
   Evidence: PMID 15748706